De Novo Triacylglycerol Biosynthesis TG(a-25:0/a-17:0/i-16:0) (SMP0107127, PW108168)

Organism: Rattus norvegicus
Category: Metabolic

Description:
A triglyceride (TG, triacylglycerol, TAG, or triacylglyceride) is an ester derived from glycerol and three fatty acids. Triglycerides are the main constituents of body fat in humans and other animals, as well as vegetable fat. They are also present in the blood to enable the bidirectional transference of adipose fat and blood glucose from the liver, and are a major component of human skin oils (Wikipedia). De novo biosynthesis of triglycerides is also known as the phosphatidic acid pathway, and it is mainly associated with the liver and adipose tissue. All membrane-localized enzymes are coloured dark green in the image. First, dihydroxyacetone phosphate (or glycerone phosphate) from glycolysis is used by the cytosolic enzyme glycerol-3-phosphate dehydrogenase [NAD(+)] to synthesize sn-glycerol 3-phosphate. Second, the mitochondrial outer membrane enzyme glycerol-3-phosphate acyltransferase esterifies an acyl-group to the sn-1 position of sn-glycerol 3-phosphate to form 1-acyl-sn-glycerol 3-phosphate (lysophosphatidic acid or LPA). The next three steps are localized to the endoplasmic reticulum membrane. The enzyme 1-acyl-sn-glycerol-3-phosphate acyltransferase converts LPA into phosphatidic acid (1,2-diacyl-sn-glycerol 3-phosphate) by esterifying an acyl-group to the sn-2 position of the glycerol backbone. Next, magnesium-dependent phosphatidate phosphatase catalyzes the conversion of phosphatidic acid into diacylglycerol. Last, the enzyme diacylglycerol O-acyltransferase synthesizes triacylglycerol from diacylglycerol and a fatty acyl-CoA.

Proteins:
Glycerol-3-phosphate dehydrogenase [NAD(+)] (Gpd1l, D3ZAP9); Glycerol-3-phosphate acyltransferase 2, mitochondrial (Gpat2, D3ZI76); 1-acylglycerol-3-phosphate O-acyltransferase 1; Lipin 2; Diacylglycerol O-acyltransferase 1 (Dgat1, Q9ERM3)

Metabolites:
Anteisoheptadecanoyl-CoA; Anteisopentacosanoyl-CoA; Coenzyme A; DG(a-25:0/a-17:0/0:0); Dihydroxyacetone phosphate; Glycerol 3-phosphate; Hydrogen Ion; Isohexadecanoyl-CoA; LPA(a-25:0/0:0); NAD; NADH; PA(a-25:0/a-17:0); Phosphate; TG(a-25:0/a-17:0/i-16:0); Water

Steps:
1. NADH + Dihydroxyacetone phosphate + Hydrogen Ion => NAD + Glycerol 3-phosphate; enzyme: Glycerol-3-phosphate dehydrogenase [NAD(+)], cytoplasmic (Gpd1l)
2. Anteisopentacosanoyl-CoA + Glycerol 3-phosphate => Coenzyme A + LPA(a-25:0/0:0); enzyme: Glycerol-3-phosphate acyltransferase 2, mitochondrial (Gpat2)
3. Transport: LPA(a-25:0/0:0) [Mitochondrial Outer Membrane] => LPA(a-25:0/0:0) [Endoplasmic Reticulum Membrane]
4. LPA(a-25:0/0:0) + Anteisoheptadecanoyl-CoA => Coenzyme A + PA(a-25:0/a-17:0); enzyme: 1-acylglycerol-3-phosphate O-acyltransferase 1
5. PA(a-25:0/a-17:0) + Water => DG(a-25:0/a-17:0/0:0) + Phosphate; enzyme: Lipin 2
6. DG(a-25:0/a-17:0/0:0) + Isohexadecanoyl-CoA => Coenzyme A + TG(a-25:0/a-17:0/i-16:0); enzyme: Diacylglycerol O-acyltransferase (Dgat1)

Linked pathways:
Glycolysis via Dihydroxyacetone phosphate